Organism: Saccharomyces cerevisiae
Category: Metabolic

Summary:
The biosynthesis of cardiolipin (CL) begins in the endoplasmic reticulum. Glycerone phosphate interacts with an NADPH resulting in the release of NADP and glycerol 3-phosphate. Glycerol 3-phosphate reacts with glycerol-3-phosphate O-acyltransferase resulting in the release of 1-acyl-sn-glycerol 3-phosphate (lysophosphatidic acid or LysoPA). The resulting compound reacts with an acyl-CoA via lysophosphatidate acyltransferase, resulting in the release of a phosphatidic acid (PA or 1,2-diacyl-sn-glycerol 3-phosphate). Phosphatidic acid is transported to the mitochondrial outer membrane. Once in, it gets transported into the mitochondrial inner membrane. The phosphatidic acid reacts with cytidine triphosphate through a phosphatidate cytidyltransferase resulting in the release of a CDP-diacylglycerol (CDP-DG). The resulting compound reacts with a glycerol 3-phosphate through a CDP-diacylglycerol-glycerol-3-phosphate 3-phosphatidyltransferase resulting in the release of cytidine monophosphate and phosphatidylglycerophosphate (PGP). PGP reacts with phosphatidylglycerophosphatase GEP4 resulting in the release of phosphatidylglycerol (PG). PG reacts with a CDP-DG through a cardiolipin synthase resulting in the release of CL and cytidine monophosphate. Cardiolipin remodelling begins with the removal of an acyl chain to form 1-monolysocardiolipin (1-MLCL) via the lipase Cld1p. This is followed by the enzyme Taz1p transferring an acyl chain from a phospholipid (e.g. phosphatidylcholine) to reform cardiolipin.

Steps:
1. Hydrogen Ion + Glycerone phosphate + NADPH => NADP + Glycerol 3-phosphate
2. (2E)-Hexadecenoyl-CoA + Glycerol 3-phosphate => Coenzyme A + 1-palmitoylglycerol 3-phosphate; enzyme: Glycerol-3-phosphate O-acyltransferase (GPT2, SCT1)
3. Palmityl-CoA + 1-palmitoylglycerol 3-phosphate => Coenzyme A + PA(12:0/15:1(9Z)); enzyme: oleoyl-CoA: lysophosphatidate acyltransferase (LOA1, ALE1, TGL4, SLC1, TGL5)
4. Transport: PA(12:0/15:1(9Z)) [Mitochondrial Outer Membrane] => PA(12:0/15:1(9Z)) [Inner Membrane]; transporter: Ups1/Mdm35p heterodimer (UPS1, MDM35)
5. Transport: PA(12:0/15:1(9Z)) [Endoplasmic Reticulum] => PA(12:0/15:1(9Z)) [Mitochondrial Outer Membrane]; transporter: ERMES COMPLEX (MMM1, MDM12, MDM10, MDM34)
6. Cytidine triphosphate + Hydrogen Ion + PA(12:0/15:1(9Z)) => CDP-DG(12:0/15:1(9Z)) + Pyrophosphate; enzyme: Phosphatidate cytidylyltransferase (CDS1, TAM41); EC 2.7.7.41
7. CDP-DG(12:0/15:1(9Z)) + Glycerol 3-phosphate => Cytidine monophosphate + PGP(16:0/16:0) + Hydrogen Ion; enzyme: CDP-diacylglycerol--glycerol-3-phosphate 3-phosphatidyltransferase (PGS1); EC 2.7.8.5
8. Water + PGP(16:0/16:0) => PG(16:0/16:0) + Phosphate; enzyme: Phosphatidylglycerophosphatase GEP4, mitochondrial (GEP4); EC 3.1.3.27
9. CDP-DG(16:1(11Z)/27:1(11Z)) + PG(16:0/16:0) => Cytidine monophosphate + CL(12:0/15:1(9Z)/16:1(11Z)/27:1(11Z)) + Hydrogen Ion; enzyme: Cardiolipin synthase (CMP-forming) (CRD1); EC 2.7.8.41
10. CL(12:0/15:1(9Z)/16:1(11Z)/27:1(11Z)) => CL(12:0/15:1(9Z)/16:1(11Z)/27:1(11Z)) (the change is not specified)
11. CL(12:0/15:1(9Z)/16:1(11Z)/27:1(11Z)) => 1-MLCL(0:0/16:0/16:0/16:0); enzyme: lipase Cldp1 (CENPK1137D_3078)
12. 1-MLCL(0:0/16:0/16:0/16:0) => 2-MLCL(16:0/16:0/16:0/0:0)
13. 2-MLCL(16:0/16:0/16:0/0:0) => 2-MLCL(16:0/16:0/16:0/0:0) (the change is not specified)
14. 2-MLCL(16:0/16:0/16:0/0:0) => CL(12:0/15:1(9Z)/16:1(11Z)/27:1(11Z)); enzyme: transacylase Taz1p (CENPK1137D_1833)

Proteins:
Glycerol-3-phosphate O-acyltransferase 2 (GPT2, P36148); Glycerol-3-phosphate O-acyltransferase 1 (SCT1, P32784); acyl-CoA:lyso-phospholipid acyltransferase (ALE1, Q08548); Probable 1-acyl-sn-glycerol-3-phosphate acyltransferase (SLC1, P33333); Lipase 4 (TGL4, P36165); Lysophosphatidic acid:oleoyl-CoA acyltransferase 1 (LOA1, Q06508); Lipase 5 (TGL5, Q12043); CDP-diacylglycerol--glycerol-3-phosphate 3-phosphatidyltransferase (PGS1, P25578); Phosphatidate cytidylyltransferase, mitochondrial (TAM41, P53230); Phosphatidylglycerophosphatase GEP4, mitochondrial (GEP4, P38812); Protein UPS1, mitochondrial (UPS1, Q05776); Mitochondrial distribution and morphology protein 34 (MDM34, P53083); Phosphatidate cytidylyltransferase (CDS1, P38221); Mitochondrial distribution and morphology protein 35 (MDM35, O60200); Maintenance of mitochondrial morphology protein 1 (MMM1, P41800); Mitochondrial distribution and morphology protein 10 (MDM10, P18409); Mitochondrial distribution and morphology protein 12 (MDM12, Q92328); Cardiolipin synthase (CMP-forming) (CRD1, Q07560); lipase Cldp1 (CENPK1137D_3078, N1P9W4); transacylase Taz1p (CENPK1137D_1833, N1NWI7)

Metabolites:
(2E)-Hexadecenoyl-CoA; 1-MLCL(0:0/16:0/16:0/16:0); 1-palmitoylglycerol 3-phosphate; 2-MLCL(16:0/16:0/16:0/0:0); CDP-DG(12:0/15:1(9Z)); CDP-DG(16:1(11Z)/27:1(11Z)); CL(12:0/15:1(9Z)/16:1(11Z)/27:1(11Z)); Coenzyme A; Cytidine monophosphate; Cytidine triphosphate; Glycerol 3-phosphate; Glycerone phosphate; Hydrogen Ion; NADP; NADPH; PA(12:0/15:1(9Z)); PG(16:0/16:0); PGP(16:0/16:0); Palmityl-CoA; Phosphate; Pyrophosphate; Water

Pathway: Cardiolipin Biosynthesis CL(12:0/15:1(9Z)/16:1(11Z)/27:1(11Z)) (SMP0006297, PW007095)